Path2Models BMID000000142154: Fructose and mannose metabolism
Organism: Chlamydia trachomatis L2b/Canada1
6 reactions and 7 genes.
The model assigns no subsystems; reactions are grouped by the KEGG pathway of their KEGG reaction, so a group may be only a fragment of its pathway. Arrows are two-way because the pipeline did not curate directions.

1. ATP:D-fructose-6-phosphate 1-phosphotransferase (MNXR39694_i), EC 2.7.1.11
   H(+) + D-fructofuranose 1,6-bisphosphate(4-) + ADP <-> ATP + beta-D-fructofuranose 6-phosphate(2-)  (intracellular)
   Genes: L2BCAN1_00208
   KEGG R00756, R04779

2. diphosphate:D-fructose-6-phosphate 1-phosphotransferase (MNXR39690_i), EC 2.7.1.90
   H(+) + D-fructofuranose 1,6-bisphosphate(4-) + phosphate <-> diphosphate(3-) + beta-D-fructofuranose 6-phosphate(2-)  (intracellular)
   Genes: L2BCAN1_00210 or L2BCAN1_00208 or MetaCyc_GJU4_214_MONOMER or MetaCyc_GJU4_216_MONOMER
   KEGG R00764, R02073

3. D-Fructose-1,6-bisphosphate 1-phosphohydrolase (MNXR39683_i), EC 3.1.3.11
   H2O + D-fructofuranose 1,6-bisphosphate(4-) <-> beta-D-fructofuranose 6-phosphate(2-) + phosphate  (intracellular)
   Genes: L2BCAN1_00208
   KEGG R00762, R04780

4. D-fructose-1,6-bisphosphate D-glyceraldehyde-3-phosphate-lyase (glycerone-phosphate-forming) (MNXR2184_i), EC 4.1.2.13
   D-fructofuranose 1,6-bisphosphate(4-) <-> D-glyceraldehyde 3-phosphate + glycerone phosphate  (intracellular)
   Genes: MetaCyc_GJU4_226_MONOMER
   KEGG R01068, R01070

5. D-glyceraldehyde-3-phosphate aldose-ketose-isomerase (MNXR5115_i), EC 5.3.1.1
   glycerone phosphate <-> D-glyceraldehyde 3-phosphate  (intracellular)
   Genes: L2BCAN1_00339 or MetaCyc_GJU4_346_MONOMER
   KEGG R01015

6. D-Fructose 1-phosphate D-glyceraldehyde-3-phosphate-lyase (MNXR2185_i), EC 4.1.2.13
   D-glyceraldehyde + glycerone phosphate <-> D-fructofuranose 1-phosphate(2-)  (intracellular)
   Genes: MetaCyc_GJU4_226_MONOMER
   KEGG R02568

Genes: L2BCAN1_00339, MetaCyc_GJU4_346_MONOMER, L2BCAN1_00208, L2BCAN1_00210, MetaCyc_GJU4_214_MONOMER, MetaCyc_GJU4_216_MONOMER, MetaCyc_GJU4_226_MONOMER